Pathway: Sulfur cycle - Corynebacterium pseudotuberculosis 42/02-A
KEGG pathway cos01320
Organism: Corynebacterium pseudotuberculosis 42/02-A (Prokaryotes > Bacteria > Actinomycetota > Corynebacterium)
The steps and any description are KEGG's general ones. This genome's genes are matched to them by orthology.
Class: Pathway map

Sulfur is one of the six most common chemical elements CHNOPS that constitute living organisms. This map shows a biogeochemical cycle of sulfur compounds and how different microorganisms are responsible for chemical transformations under different environments including atmospheric, hydrospheric and lithospheric environments. Details of chemical reactions and responsible enzymes are shown in map00920 for Sulfur metabolism. Here chemical transformations are represented by KEGG modules, including sulfur reduction from elemental sulfur to hydrogen sulfide by sulfur-reducing bacteria and archaea, sulfide oxidation from hydrogen sulfide to elemental sulfur by sulfur-oxidizing phototrophs, sulfur oxidataion from thiosulfate to sulfate by sulfur-oxidizing chemotrophs, dissimilatory sulfate reduction by sulfate-reducing bacteria and archaea, and assimilatory sulfate reduction by both prokaryotes and eukaryotes excluding animals.

Reactions:
  Hydrogen sulfide => L-Cysteine. O-Acetyl-L-serine + Hydrogen sulfide <=> L-Cysteine + Acetate (R00897, EC 2.5.1.47). Catalysed by cysteine synthase: cysK (Cp4202_1688).

Modules complete in this genome:
  Cysteine biosynthesis, serine => cysteine (M00021)
